Citric acid cycle in an organism or community that the file does not name
Subsystem of Tepidimicrobiaceae_MAG_12_testmultiplegenomes (TheMEMOLab/SalmonMicrobialGenomeAtlas_SMGA), a genome-scale metabolic model of an organism or community that the file does not name. It holds 3 reactions and 8 genes.

reaction | equation | compartment | EC | gene rule | PMID
OOR2r: 2-oxoglutarate synthase (rev) | CO2 + Reduced ferredoxin + Succinyl-CoA ⇌ 2-Oxoglutarate + CoA + Oxidized ferredoxin + H+ | cytosol | - | (Tepidimicrobiaceae_MAG_12__testmultiplegenomes.RAST.CDS.967 or Tepidimicrobiaceae_MAG_12__testmultiplegenomes.RAST.CDS.730) or (Tepidimicrobiaceae_MAG_12__testmultiplegenomes.RAST.CDS.728 or Tepidimicrobiaceae_MAG_12__testmultiplegenomes.RAST.CDS.967 or Tepidimicrobiaceae_MAG_12__testmultiplegenomes.RAST.CDS.851) or Tepidimicrobiaceae_MAG_12__testmultiplegenomes.RAST.CDS.852 or Tepidimicrobiaceae_MAG_12__testmultiplegenomes.RAST.CDS.729 | -
PC: pyruvate carboxylase | ATP + Bicarbonate + Pyruvate → ADP + H+ + Oxaloacetate + phosphate | cytosol | 6.4.1.1 | Tepidimicrobiaceae_MAG_12__testmultiplegenomes.RAST.CDS.853 | -
PPCKr: phosphoenolpyruvate carboxykinase | ATP + Oxaloacetate ⇌ ADP + CO2 + Phosphoenolpyruvate | cytosol | - | Tepidimicrobiaceae_MAG_12__testmultiplegenomes.RAST.CDS.504 | -

Genes: Tepidimicrobiaceae_MAG_12__testmultiplegenomes.RAST.CDS.967, Tepidimicrobiaceae_MAG_12__testmultiplegenomes.RAST.CDS.730, Tepidimicrobiaceae_MAG_12__testmultiplegenomes.RAST.CDS.728, Tepidimicrobiaceae_MAG_12__testmultiplegenomes.RAST.CDS.851, Tepidimicrobiaceae_MAG_12__testmultiplegenomes.RAST.CDS.852, Tepidimicrobiaceae_MAG_12__testmultiplegenomes.RAST.CDS.729, Tepidimicrobiaceae_MAG_12__testmultiplegenomes.RAST.CDS.853, Tepidimicrobiaceae_MAG_12__testmultiplegenomes.RAST.CDS.504